Cardiolipin Biosynthesis CL(10:0/i-21:0/i-21:0/22:0) (PW184066)

Organism: Homo sapiens
Category: Metabolic

Summary:
Cardiolipin (CL) is an important component of the inner mitochondrial membrane where it constitutes about 20% of the total lipid composition. It is essential for the optimal function of numerous enzymes that are involved in mitochondrial energy metabolism (Wikipedia). Cardiolipin biosynthesis occurs mainly in the mitochondria, but there also exists an alternative synthesis route for CDP-diacylglycerol that takes place in the endoplasmic reticulum. This second route may supplement this pathway. All membrane-localized enzymes are coloured dark green in the image. First, dihydroxyacetone phosphate (or glycerone phosphate) from glycolysis is used by the cytosolic enzyme glycerol-3-phosphate dehydrogenase [NAD(+)] to synthesize sn-glycerol 3-phosphate. Second, the mitochondrial outer membrane enzyme glycerol-3-phosphate acyltransferase esterifies an acyl-group to the sn-1 position of sn-glycerol 3-phosphate to form 1-acyl-sn-glycerol 3-phosphate (lysophosphatidic acid or LPA). Third, the enzyme 1-acyl-sn-glycerol-3-phosphate acyltransferase converts LPA into phosphatidic acid (PA or 1,2-diacyl-sn-glycerol 3-phosphate) by esterifying an acyl-group to the sn-2 position of the glycerol backbone. PA is then transferred to the inner mitochondrial membrane to continue cardiolipin synthesis. Fourth, magnesium-dependent phosphatidate cytidylyltransferase catalyzes the conversion of PA into CDP-diacylglycerol. Fifth, CDP-diacylglycerol--glycerol-3-phosphate 3-phosphatidyltransferase synthesizes phosphatidylglycerophosphate (PGP). Sixth, phosphatidylglycerophosphatase and protein-tyrosine phosphatase dephosphorylates PGP to form phosphatidylglycerol (PG). Last, cardiolipin synthase catalyzes the synthesis of cardiolipin by transferring a phosphatidyl group from a second CDP-diacylglycerol to PG. It requires a divalent metal cation cofactor.

References:
PMID 16678169, PMID 21173190, PMID 22409430, PMID 18238778, PMID 16460752